One subsystem of Path2Models BMID000000140712, a genome-scale metabolic model of Neisseria meningitidis serogroup B (strain MC58): 1 reaction and 1 gene.
The model assigns no subsystems; reactions are grouped by the KEGG pathway of their KEGG reaction, so a group may be only a fragment of its pathway. Arrows are two-way because the pipeline did not curate directions.

1. ATP:D-glucose 6-phosphotransferase, EC 2.7.1.1, 2.7.1.2
   H(+) + beta-D-glucose 6-phosphate(2-) + ADP <-> ATP + D-glucopyranose  (intracellular)
   Genes: NMB1390
   KEGG R00299

Subsystem: Butirosin and neomycin biosynthesis